Aflatoxin biosynthesis in Zunongwangia profunda (strain DSM 18752 / CCTCC AB 206139 / SM-A87)
Subsystem of Path2Models BMID000000141111, a genome-scale metabolic model of Zunongwangia profunda (strain DSM 18752 / CCTCC AB 206139 / SM-A87). It holds 1 reaction and 4 genes.
The model assigns no subsystems; reactions are grouped by the KEGG pathway of their KEGG reaction, so a group may be only a fragment of its pathway. Arrows are two-way because the pipeline did not curate directions.

reaction | equation | compartment | EC | gene rule | PMID
MNXR358_i: Acetyl-CoA:carbon-dioxide ligase (ADP-forming) | H(+) + malonyl-CoA(5-) + ADP + phosphate <=> acetyl-CoA(4-) + ATP + bicarbonate | intracellular | 6.4.1.2 | ZPR_RS04315 or accD or accC or accB | -